Oxidative Phosphorylation in Bacteroides barnesiae DSM 18169 JCM 13652
Subsystem of EMBL GEMs Bacteroides barnesiae DSM 18169 JCM 13652, a genome-scale metabolic model of Bacteroides barnesiae DSM 18169 JCM 13652. It holds 6 reactions and 8 genes.
The model file names no subsystems; reactions are grouped by the subsystem or pathway that their identifiers have in BiGG, VMH, KEGG or MetaCyc, so a group may be only a fragment of its pathway.

- ATP [cytosol] + H2O [cytosol] + Calcium [extracellular space] => ADP [cytosol] + Calcium [cytosol] + H+ [cytosol] + Phosphate [cytosol]. Calcium transport via ABC system (EC 3.6.3.8), encoded by C510_RS0115210.
- 2 H+ [cytosol] + 0.5 O2 [cytosol] + Ubiquinol-8 [cytosol] => H2O [cytosol] + Ubiquinone-8 [cytosol] + 2 H+ [extracellular space]. Cytochrome oxidase bd (ubiquinol-8: 2 protons), encoded by cydB and C510_RS0102920.
- 2 H+ [cytosol] + Menaquinol 8 [cytosol] + 0.5 O2 [cytosol] => H2O [cytosol] + Menaquinone 8 [cytosol] + 2 H+ [periplasm]. Cytochrome oxidase bd (menaquinol-8: 2 protons) (periplasm), encoded by cydB and C510_RS0102920.
- 2 H+ [cytosol] + 0.5 O2 [cytosol] + Ubiquinol-8 [cytosol] => H2O [cytosol] + Ubiquinone-8 [cytosol] + 2 H+ [periplasm]. Cytochrome oxidase bd (ubiquinol-8: 2 protons) (periplasm), encoded by cydB and C510_RS0102920.
- H+ + NADH + Ubiquinone-8 => NAD+ + Ubiquinol-8 in the cytosol. NADH dehydrogenase (ubiquinone-8 ), encoded by C510_RS0113430 or C510_RS0107645.
- H+ + NADPH + Oxidized thioredoxin => NADP+ + Reduced thioredoxin in the cytosol. Thioredoxin reductase (NADPH) (EC 1.8.1.9), encoded by C510_RS0105580 or trxB or (trxA and trxB) or (trxA and trxB).